One subsystem of 160.25 (emmamglass/PATHGENN), a genome-scale metabolic model of Treponema pallidum: 9 reactions and 9 genes.
The model file names no subsystems; reactions are grouped by the subsystem or pathway that their identifiers have in BiGG, VMH, KEGG or MetaCyc, so a group may be only a fragment of its pathway.
Gene identifiers with a prefix, such as tpa:TP_0556, appear to be sequence matches in KEGG and can belong to other species.

1. L-Aspartate:ammonia ligase (AMP-forming), EC 6.3.1.1, 6.3.5.4
   L-Aspartate + ATP + NH3 -> L-Asparagine + PPi + AMP + 2 H+  (cytosol)
   Genes: tpa:TP_0556

2. 2-Oxosuccinamate amidohydrolase, EC 3.5.1.-, 3.5.1.3
   2-Oxosuccinamate + H2O <-> NH3 + Oxaloacetate  (cytosol)
   Genes: hgn:E6W36_08880 or cbe:Cbei_4352

3. 2-oxoglutarate-glutamate aminotransferase, EC 2.6.1.1
   2-Oxoglutarate + L-Aspartate <-> L-Glutamate + Oxaloacetate  (cytosol)
   Genes: tpu:TPADAL_0223

4. GOGAT, EC 1.4.1.13
   NADP + 2 L-Glutamate <-> L-Glutamine + NADPH + 2-Oxoglutarate + H+  (cytosol)
   Genes: alq:C7Y71_011710 or tpa:TP_0735

5. 2-Oxoglutaramate amidohydrolase, EC 3.5.1.-, 3.5.1.111, 3.5.1.3
   2-Oxoglutaramate + H2O <-> 2-Oxoglutarate + NH3  (cytosol)
   Genes: hgn:E6W36_08880 or cbe:Cbei_4352

6. Glutamate Dehydrogenase 2, EC 1.4.1.3, 1.4.1.4
   H2O + NADP + L-Glutamate <-> NADPH + NH3 + 2-Oxoglutarate + H+  (cytosol)
   Genes: alq:C7Y71_011710 or tpa:TP_0735

7. GLUN, EC 3.5.1.2, 3.5.1.38, 6.3.5.4
   H2O + L-Glutamine -> NH3 + L-Glutamate  (cytosol)
   Genes: ctc:CTC_01706 or haxi:HAALTHF_04080n

8. Glucosamine--Fructose-6-Phosphate Aminotransferase (Isomerizing), EC 2.6.1.16
   L-Glutamine + D-fructose-6-phosphate <-> L-Glutamate + D-Glucosamine phosphate  (cytosol)
   Genes: tpa:TP_0861

9. (S)-1-Pyrroline-5-Carboxylate:Nadp+ Oxidoreductase, EC 1.5.1.12
   2 H2O + NADP + 1-Pyrroline-5-carboxylate <-> NADPH + L-Glutamate + H+  (cytosol)

Subsystem: Alanine, aspartate and glutamate metabolism